One subsystem of soybeangeorge (diCenzo-Lab/011_2023_Soybean_FBA), a genome-scale metabolic model of an organism or community that the file does not name: 3 reactions and 12 genes.
The model file names no subsystems; reactions are grouped by the subsystem or pathway that their identifiers have in BiGG, VMH, KEGG or MetaCyc, so a group may be only a fragment of its pathway.

1. rxn07668
   UDP-α-D-glucose + cyanidin-3-O-β-D-glucoside → H+ + UDP + cyanidin 3-O-sophoroside  (cytosol)
   Genes: GN7V-65525 or GN7V-45268 or GN7V-46358 or GN7V-48186 or GN7V-48805 or GN7V-52393 or GN7V-53099 or GN7V-53282 or GN7V-53675 or GN7V-56304 or GN7V-60120 or GN7V-62697

2. rxn07667
   UDP-α-D-glucose + pelargonidin-3-O-β-D-glucoside → H+ + UDP + pelargonidin 3-O-sophoroside  (cytosol)
   Genes: GN7V-65525 or GN7V-45268 or GN7V-46358 or GN7V-48186 or GN7V-48805 or GN7V-52393 or GN7V-53099 or GN7V-53282 or GN7V-53675 or GN7V-56304 or GN7V-60120 or GN7V-62697

3. rxn07669
   UDP-α-D-glucose + delphinidin-3-O-β-D-glucoside → H+ + UDP + delphinidin 3-O-sophoroside  (cytosol)
   Genes: GN7V-65525 or GN7V-45268 or GN7V-46358 or GN7V-48186 or GN7V-48805 or GN7V-52393 or GN7V-53099 or GN7V-53282 or GN7V-53675 or GN7V-56304 or GN7V-60120 or GN7V-62697

Subsystem: anthocyanidin sophoroside metabolism